# Monobactam biosynthesis - Bacillus cereus FT9
KEGG pathway bcef00261
Organism: Bacillus cereus FT9 (Prokaryotes > Bacteria > Bacilli > Bacillus)
The steps and any description are KEGG's general ones. This genome's genes are matched to them by orthology.
Class: Metabolism > Biosynthesis of other secondary metabolites

[Reactions]
  L-4-Hydroxyphenylglycine + L-Arginine + L-Serine => Nocardicin G. 5 ATP + 3 L-4-Hydroxyphenylglycine + L-Arginine + L-Serine + H2O <=> 5 AMP + 5 Diphosphate + Nocardicin G + L-4-Hydroxyphenylglycyl-L-arginine (R10880). Catalysed by MbtH protein: BcrFT9_01881.
  L-Aspartate => 4-Phospho-L-aspartate. ATP + L-Aspartate <=> ADP + 4-Phospho-L-aspartate (R00480, EC 2.7.2.4). Catalysed by aspartate kinase: BcrFT9_01484, BcrFT9_02925.
  Sulfate => Adenylyl sulfate. ATP + Sulfate <=> Diphosphate + Adenylyl sulfate (R00529, EC 2.7.7.4). Catalysed by sulfate adenylyltransferase: BcrFT9_01205.
  Pyruvate + L-Aspartate 4-semialdehyde => (2S,4S)-4-Hydroxy-2,3,4,5-tetrahydrodipicolinate. L-Aspartate 4-semialdehyde + Pyruvate <=> (2S,4S)-4-Hydroxy-2,3,4,5-tetrahydrodipicolinate + H2O (R10147, EC 4.3.3.7). Catalysed by 4-hydroxy-tetrahydrodipicolinate synthase: BcrFT9_02924, BcrFT9_02223.
  (2S,4S)-4-Hydroxy-2,3,4,5-tetrahydrodipicolinate => 2,3,4,5-Tetrahydrodipicolinate. 2,3,4,5-Tetrahydrodipicolinate + NAD+ + H2O <=> (2S,4S)-4-Hydroxy-2,3,4,5-tetrahydrodipicolinate + NADH + H+ (R04198, EC 1.17.1.8). Catalysed by 4-hydroxy-tetrahydrodipicolinate reductase: BcrFT9_01302.
  (2S,4S)-4-Hydroxy-2,3,4,5-tetrahydrodipicolinate => 2,3,4,5-Tetrahydrodipicolinate. 2,3,4,5-Tetrahydrodipicolinate + NADP+ + H2O <=> (2S,4S)-4-Hydroxy-2,3,4,5-tetrahydrodipicolinate + NADPH + H+ (R04199, EC 1.17.1.8). Catalysed by 4-hydroxy-tetrahydrodipicolinate reductase: BcrFT9_01302.

[Other genes on the map]
  BcrFT9_01934: Aspartate-semialdehyde dehydrogenase [K00133; EC 1.2.1.11]
